2702.167 (emmamglass/bacterialvaginosis_interactions): Valine, leucine and isoleucine degradation
Organism: Gardnerella vaginalis
4 reactions and 3 genes.
The model file names no subsystems; reactions are grouped by the subsystem or pathway that their identifiers have in BiGG, VMH, KEGG or MetaCyc, so a group may be only a fragment of its pathway.
Identifiers like gvh:HMPREF9231_0841 are KEGG genes, often of other species, which seem to stand in for this genome's matching genes.

1. Valine Transaminase, EC 2.6.1.42, 2.6.1.6
   2-Oxoglutarate + L-Valine <=> L-Glutamate + 3-Methyl-2-oxobutanoate  (cytosol)
   Genes: gvh:HMPREF9231_0841

2. Isoleucine Transaminase, EC 2.6.1.42
   L-Isoleucine + 2-Oxoglutarate <=> 3MOP + L-Glutamate  (cytosol)
   Genes: gvh:HMPREF9231_0841

3. BRANCHED-CHAINAMINOTRANSFERLEU-RXN, EC 2.6.1.42, 2.6.1.6, 2.6.1.67
   L-Leucine + 2-Oxoglutarate <=> 4MOP + L-Glutamate  (cytosol)
   Genes: gvh:HMPREF9231_0841

4. Propionyl-Coa Carboxylase, EC 6.4.1.3
   H2CO3 + ATP + Propionyl-CoA => D-methylmalonyl-CoA + ADP + Phosphate + H+  (cytosol)
   Genes: gvh:HMPREF9231_0304 or gvg:HMPREF0421_21230